One subsystem of iAPECO1_1312 (pascalaldo/bigg_models_data), a genome-scale metabolic model of an organism or community that the file does not name: 56 reactions and 43 genes.

reaction | equation | compartment | EC | gene rule | PMID
core oligosaccharide lipid A transport via ABC system (periplasm) | ATP [cytosol] + core oligosaccharide lipid A [cytosol] + H2O [cytosol] -> H+ [cytosol] + core oligosaccharide lipid A [periplasm] + Phosphate [cytosol] + ADP [cytosol] | several | - | APECO1_26 | -
Lipid A core kinase (periplasm) | Undecaprenyl diphosphate + core oligosaccharide lipid A -> core oligosaccharide lipid A diphosphate + Undecaprenyl phosphate | periplasm | - | APECO1_4380 | -
core oligosaccharide lipid A diphosphate transport via ABC system (periplasm to extracellular) | ATP [cytosol] + H2O [cytosol] + core oligosaccharide lipid A diphosphate [periplasm] -> Phosphate [cytosol] + H+ [cytosol] + ADP [cytosol] + core oligosaccharide lipid A diphosphate [extracellular space] | several | - | APECO1_3235 and APECO1_3234 and APECO1_3236 and APECO1_2133 and APECO1_2132 | -
undecaprenyl phosphate transport (cytoplasm to periplasm) | Undecaprenyl phosphate [periplasm] -> Undecaprenyl phosphate [cytosol] | several | - | - | -
undecaprenyl phosphate-L-Ara4FN transferase | Undecaprenyl phosphate + uridine 5''-diphospho-{beta}-4-deoxy-4-formamido-L-arabinose -> UDP + undecaprenyl phosphate-4-amino-4-formyl-L-arabinose | cytosol | - | APECO1_4307 | -
undecaprenyl phosphate-L-Ara4FN formylase | H2O + undecaprenyl phosphate-4-amino-4-formyl-L-arabinose -> undecaprenyl phosphate-4-amino-4-deoxy-L-arabinose + Formate | cytosol | - | APECO1_4305 | -
transport (cytoplasm to periplasm) | undecaprenyl phosphate-4-amino-4-deoxy-L-arabinose [cytosol] -> undecaprenyl phosphate-4-amino-4-deoxy-L-arabinose [periplasm] | several | - | arnE and APECO1_4303 | -
4-amino-4-deoxy-L-arabinotransferase (LPS lipid A modification, periplasmic face of membrane)) | core oligosaccharide lipid A + undecaprenyl phosphate-4-amino-4-deoxy-L-arabinose -> Undecaprenyl phosphate + 4-Amino-4-deoxy-L-arabinose modified core oligosaccharide lipid A | periplasm | - | APECO1_4304 | -
arabinose modified core oligosaccharide lipid A transport via ABC system (periplasm to extracellular) | ATP [cytosol] + H2O [cytosol] + 4-Amino-4-deoxy-L-arabinose modified core oligosaccharide lipid A [periplasm] -> H+ [cytosol] + 4-Amino-4-deoxy-L-arabinose modified core oligosaccharide lipid A [extracellular space] + ADP [cytosol] + Phosphate [cytosol] | several | - | APECO1_3235 and APECO1_3234 and APECO1_3236 and APECO1_2133 and APECO1_2132 | -
core oligosaccharide lipid A transport via ABC system (periplasm to extracellular) | ATP [cytosol] + core oligosaccharide lipid A [periplasm] + H2O [cytosol] -> H+ [cytosol] + ADP [cytosol] + Phosphate [cytosol] + core oligosaccharide lipid A [extracellular space] | several | - | APECO1_3235 and APECO1_3234 and APECO1_3236 and APECO1_2133 and APECO1_2132 | -
core oligosaccharide lipid A:hexadecanoate transferase (n-C16:0) (extracellular membrane) | Hexadecanoate (n-C16:0) + core oligosaccharide lipid A + H+ -> H2O + hepta-acylated core oligosaccharide lipid A (E. coli) | extracellular space | - | APECO1_1430 | -
enterobacterial common antigen (x4) core oligosaccharide lipid A transport via ABC system (periplasm to extracellular) | ATP [cytosol] + H2O [cytosol] + (enterobacterial common antigen)x4 core oligosaccharide lipid A [periplasm] -> (enterobacterial common antigen)x4 core oligosaccharide lipid A [extracellular space] + H+ [cytosol] + Phosphate [cytosol] + ADP [cytosol] | several | - | APECO1_3235 and APECO1_3234 and APECO1_3236 and APECO1_2133 and APECO1_2132 | -
enterobacterial common antigen transferase (flippase, cytoplasm to periplasm) | Undecaprenyl-diphospho N-acetylglucosamine-N-acetylmannosaminuronate-N-acetamido-4,6-dideoxy-D-galactose [cytosol] -> Undecaprenyl-diphospho N-acetylglucosamine-N-acetylmannosaminuronate-N-acetamido-4,6-dideoxy-D-galactose [periplasm] | several | - | APECO1_2683 | -
enterobacterial common antigen polymerase (periplasm) | 2 Undecaprenyl-diphospho N-acetylglucosamine-N-acetylmannosaminuronate-N-acetamido-4,6-dideoxy-D-galactose -> Undecaprenyl diphosphate + H+ + (enterobacterial common antigen)x2 undecaprenyl-diphosphate | periplasm | - | APECO1_2681 and APECO1_2689 | -
enterobacterial common antigen polymerase (periplasm) | (enterobacterial common antigen)x2 undecaprenyl-diphosphate + Undecaprenyl-diphospho N-acetylglucosamine-N-acetylmannosaminuronate-N-acetamido-4,6-dideoxy-D-galactose -> Undecaprenyl diphosphate + H+ + (enterobacterial common antigen)x3 undecaprenyl-diphosphate | periplasm | - | APECO1_2681 and APECO1_2689 | -
enterobacterial common antigen polymerase (periplasm) | Undecaprenyl-diphospho N-acetylglucosamine-N-acetylmannosaminuronate-N-acetamido-4,6-dideoxy-D-galactose + (enterobacterial common antigen)x3 undecaprenyl-diphosphate -> (enterobacterial common antigen)x4 undecaprenyl-diphosphate + Undecaprenyl diphosphate + H+ | periplasm | - | APECO1_2681 and APECO1_2689 | -
glucosyltransferase I (LPS core synthesis) | UDPglucose + inner core oligosaccharide lipid A (E coli) -> UDP + glucosyl-inner core oligosaccharide lipid A + H+ | cytosol | - | APECO1_2827 | -
KDO(2)-lipid IV A transport via ABC system (periplasm to extracellular) | ATP [cytosol] + KDO(2)-lipid IV(A) [periplasm] + H2O [cytosol] -> H+ [cytosol] + Phosphate [cytosol] + ADP [cytosol] + KDO(2)-lipid IV(A) [extracellular space] | several | - | APECO1_3235 and APECO1_3234 and APECO1_3236 and APECO1_2133 and APECO1_2132 | -
3-deoxy -D-manno-octulosonic -acid 8-phosphate synthase | Phosphoenolpyruvate + H2O + D-Arabinose 5-phosphate -> Phosphate + 3-Deoxy-D-manno-octulosonate 8-phosphate | cytosol | 2.5.1.55 | APECO1_332 | -
3-deoxy-manno-octulosonate-8-phosphatase | H2O + 3-Deoxy-D-manno-octulosonate 8-phosphate -> Phosphate + 3-Deoxy-D-manno-2-octulosonate | cytosol | 3.1.3.45 | APECO1_3237 | -
3-deoxy-manno-octulosonate cytidylyltransferase | 3-Deoxy-D-manno-2-octulosonate + CTP -> Diphosphate + CMP-3-deoxy-D-manno-octulosonate | cytosol | 2.7.7.38 | APECO1_30 | -
3-deoxy-D-manno-octulosonic acid transferase | 2,3,2'3'-Tetrakis(beta-hydroxymyristoyl)-D-glucosaminyl-1,6-beta-D-glucosamine 1,4'-bisphosphate + CMP-3-deoxy-D-manno-octulosonate -> KDO-lipid IV(A) + H+ + CMP | cytosol | 2.4.99.12 | APECO1_2825 | -
3-deoxy-D-manno-octulosonic acid transferase | KDO-lipid IV(A) + CMP-3-deoxy-D-manno-octulosonate -> H+ + CMP + KDO(2)-lipid IV(A) | cytosol | 2.4.99.13 | APECO1_2825 | -
Endotoxin Synthesis (lauroyl transferase) | Dodecanoyl-ACP (n-C12:0ACP) + KDO(2)-lipid IV(A) -> KDO(2)-lipid IV(A) with laurate + acyl carrier protein | cytosol | 2.3.1.241 | APECO1_137 | -
UDP-N-acetylglucosamine acyltransferase | (R)-3-Hydroxytetradecanoyl-[acyl-carrier protein] + UDP-N-acetyl-D-glucosamine <-> UDP-3-O-(3-hydroxytetradecanoyl)-N-acetylglucosamine + acyl carrier protein | cytosol | 2.3.1.129 | acpP and APECO1_1806 | -
UDP-3-O-acetylglucosamine deacetylase | UDP-3-O-(3-hydroxytetradecanoyl)-N-acetylglucosamine + H2O -> UDP-3-O-(3-hydroxytetradecanoyl)-D-glucosamine + Acetate | cytosol | 3.5.1.108 | APECO1_1890 | -
UDP-3-O-(3-hydroxymyristoyl)glucosamine acyltransferase | UDP-3-O-(3-hydroxytetradecanoyl)-D-glucosamine + (R)-3-Hydroxytetradecanoyl-[acyl-carrier protein] -> UDP-2,3-bis(3-hydroxytetradecanoyl)glucosamine + H+ + acyl carrier protein | cytosol | 2.3.1.191 | APECO1_1808 | -
Lipid A disaccaride synthase | UDP-2,3-bis(3-hydroxytetradecanoyl)glucosamine + 2,3-Bis(3-hydroxytetradecanoyl)-beta-D-glucosaminyl 1-phosphate -> UDP + Lipid A Disaccharide + H+ | cytosol | 2.4.1.182 | APECO1_1805 | -
Tetraacyldisaccharide 4'kinase | ATP + Lipid A Disaccharide -> H+ + ADP + 2,3,2'3'-Tetrakis(beta-hydroxymyristoyl)-D-glucosaminyl-1,6-beta-D-glucosamine 1,4'-bisphosphate | cytosol | 2.7.1.130 | APECO1_27 | -
UDP-sugar hydrolase | UDP-2,3-bis(3-hydroxytetradecanoyl)glucosamine + H2O -> 2 H+ + 2,3-Bis(3-hydroxytetradecanoyl)-beta-D-glucosaminyl 1-phosphate + UMP | cytosol | 3.6.1.54 | APECO1_1490 | -
Endotoxin Synthesis (myristoyl transferase) | Myristoyl-ACP (n-C14:0ACP) + KDO(2)-lipid IV(A) with laurate -> KDO(2)-lipid (A) + acyl carrier protein | cytosol | 2.3.1.243 | APECO1_905 | -
heptosyltransferase I (LPS core synthesis) | ADP-L-glycero-D-manno-heptose + KDO(2)-lipid (A) -> H+ + ADP + heptosyl-kdo2-lipidA | cytosol | 2.4 | APECO1_2835 | -
heptosyltransferase II (LPS core synthesis) | ADP-L-glycero-D-manno-heptose + heptosyl-kdo2-lipidA -> heptosyl-heptosyl-kdo2-lipidA + H+ + ADP | cytosol | 2 | APECO1_2836 | -
LPS heptose kinase I (LPS core synthesis) | ATP + heptosyl-heptosyl-kdo2-lipidA -> H+ + ADP + phospho-heptosyl-heptosyl-kdo2-lipidA | cytosol | - | APECO1_2828 | -
heptosyltransferase III (LPS core synthesis) | ADP-L-glycero-D-manno-heptose + phospho-heptosyl-heptosyl-kdo2-lipidA -> heptosyl-phospho-heptosyl-heptosyl-kdo2-lipidA + H+ + ADP | cytosol | - | APECO1_2826 | -
lipid A transport via ABC system (periplasm) | ATP [cytosol] + KDO(2)-lipid (A) [cytosol] + H2O [cytosol] -> H+ [cytosol] + KDO(2)-lipid (A) [periplasm] + Phosphate [cytosol] + ADP [cytosol] | several | - | APECO1_26 | -
lipid A transport via ABC system (periplasm to extracellular) | KDO(2)-lipid (A) [periplasm] + ATP [cytosol] + H2O [cytosol] -> H+ [cytosol] + Phosphate [cytosol] + ADP [cytosol] + KDO(2)-lipid (A) [extracellular space] | several | - | APECO1_3235 and APECO1_3234 and APECO1_3236 and APECO1_2133 and APECO1_2132 | -
Lipid A:hexadecanoate transferase (n-C16:0) (extracellular membrane) | Hexadecanoate (n-C16:0) + KDO(2)-lipid (A) + H+ -> hepta-acylated KDO(2)-lipid (A) + H2O | extracellular space | - | APECO1_1430 | -
phosphoethanolamine transferase (c-C16:1) | KDO(2)-lipid (A) + phosphatidylethanolamine (dihexadec-9enoyl, n-C16:1) -> phosphoethanolamine KDO(2)-lipid (A) + 1,2-Diacyl-sn-glycerol (dihexadec-9-enoyl, n-C16:1) | periplasm | - | APECO1_2902 | -
phosphoethanolamine lipid A transport via ABC system (periplasm to extracellular) | phosphoethanolamine KDO(2)-lipid (A) [periplasm] + ATP [cytosol] + H2O [cytosol] -> H+ [cytosol] + phosphoethanolamine KDO(2)-lipid (A) [extracellular space] + Phosphate [cytosol] + ADP [cytosol] | several | - | APECO1_3235 and APECO1_3234 and APECO1_3236 and APECO1_2133 and APECO1_2132 | -
phosphoethanolamine transferase (c-C16:1) | phosphatidylethanolamine (dioctadec-11-enoyl, n-C18:1) + KDO(2)-lipid (A) -> phosphoethanolamine KDO(2)-lipid (A) + 1,2-Diacyl-sn-glycerol (dioctadec-11-enoyl, n-C18:1) | periplasm | - | APECO1_2902 | -
Endotoxin Synthesis (palmitoleoyl ACP) | KDO(2)-lipid IV(A) + cis-hexadec-9-enoyl-[acyl-carrier protein] (n-C16:1) -> KDO(2)-lipid IV(A) with palmitoleoyl + acyl carrier protein | cytosol | - | APECO1_4159 | -
Endotoxin Synthesis (myristoyl transferase) | Myristoyl-ACP (n-C14:0ACP) + KDO(2)-lipid IV(A) with palmitoleoyl -> cold adapted KDO(2)-lipid (A) + acyl carrier protein | cytosol | - | APECO1_905 | -
lipid (cold) A transport via ABC system (periplasm) | ATP [cytosol] + cold adapted KDO(2)-lipid (A) [cytosol] + H2O [cytosol] -> H+ [cytosol] + ADP [cytosol] + Phosphate [cytosol] + cold adapted KDO(2)-lipid (A) [periplasm] | several | - | APECO1_26 | -
cold lipid A transport via ABC system (periplasm to extracellular) | ATP [cytosol] + H2O [cytosol] + cold adapted KDO(2)-lipid (A) [periplasm] -> H+ [cytosol] + cold adapted KDO(2)-lipid (A) [extracellular space] + Phosphate [cytosol] + ADP [cytosol] | several | - | APECO1_3235 and APECO1_3234 and APECO1_3236 and APECO1_2133 and APECO1_2132 | -
O16 antigen (x4) core oligosaccharide lipid A transport via ABC system (periplasm to extracellular) | ATP [cytosol] + H2O [cytosol] + (O16 antigen)x4 core oligosaccharide lipid A [periplasm] -> Phosphate [cytosol] + H+ [cytosol] + ADP [cytosol] + (O16 antigen)x4 core oligosaccharide lipid A [extracellular space] | several | - | APECO1_3235 and APECO1_3234 and APECO1_3236 and APECO1_2133 and APECO1_2132 | -
rhamanosyl-N-acetylglucosamyl-undecaprenyl diphosphate O-acetyltransferase (LPS O16 antigen biosynthesis) | Acetyl-CoA + rhamanosyl-N-acetylglucosamyl-undecaprenyl diphosphate -> O-acetyl-rhamanosyl-N-acetylglucosamyl-undecaprenyl diphosphate + CoA | cytosol | - | wbbJ | -
glucosyltransferase II (LPS O16 antigen biosynthesis) | UDPglucose + galactofuranosyl-glucosyl-O-acetyl-rhamanosyl-N-acetylglucosamyl-undecaprenyl diphosphate -> UDP + O16 antigen undecaprenyl diphosphate + H+ | cytosol | - | - | -
sedoheptulose 7-phosphate isomerase | Sedoheptulose 7-phosphate -> D-Glycero-D-manno-heptose 7-phosphate | cytosol | 5.3.1.28 | APECO1_1745 | -
D-glycero-D-manno-heptose 7-phosphate kinase | ATP + D-Glycero-D-manno-heptose 7-phosphate -> H+ + ADP + D-Glycero-D-manno-heptose 1,7-bisphosphate | cytosol | - | APECO1_3362 | -
D-glycero-D-manno-heptose 1,7-bisphosphate phosphatase | H2O + D-Glycero-D-manno-heptose 1,7-bisphosphate -> D-Glycero-D-manno-heptose 1-phosphate + Phosphate | cytosol | - | APECO1_1787 | -
D-glycero-D-manno-hepose 1-phosphate adenyltransferase | D-Glycero-D-manno-heptose 1-phosphate + ATP + H+ -> ADP-D-glycero-D-manno-heptose + Diphosphate | cytosol | 2.7.7.70 | APECO1_3362 | -
ADP-D-glycero-D-manno-heptose epimerase | ADP-D-glycero-D-manno-heptose -> ADP-L-glycero-D-manno-heptose | cytosol | 5.1.3.20 | APECO1_2837 | -
UDP-glucuronate C-4'' decarboxylase | NAD+ + UDP-D-glucuronate -> UDP-4-keto-pyranose + CO2 + NADH | cytosol | 1.1.1.305 | APECO1_4306 | -
UDP-4''-ketopentose:UDP-4-amino-4-deoxy-L-arabinose aminotransferase | UDP-4-keto-pyranose + L-Glutamate <-> uridine 5''-diphospho-{beta}-4-deoxy-4-amino-L-arabinose + 2-Oxoglutarate | cytosol | 2.6.1.87 | APECO1_4308 | -
UDP-L-Ara4N formyltransferase | uridine 5''-diphospho-{beta}-4-deoxy-4-amino-L-arabinose + 10-Formyltetrahydrofolate -> uridine 5''-diphospho-{beta}-4-deoxy-4-formamido-L-arabinose + 5,6,7,8-Tetrahydrofolate + H+ | cytosol | 2.1.2.13 | APECO1_4306 | -

Genes: APECO1_3235, APECO1_3234, APECO1_3236, APECO1_2133, APECO1_2132, APECO1_2837, APECO1_4380, APECO1_26, APECO1_2681, APECO1_2689, APECO1_2683, APECO1_137, APECO1_905, APECO1_4159, APECO1_2827, APECO1_3362, APECO1_1787, APECO1_2828, APECO1_2835, APECO1_2836, APECO1_2826, APECO1_30, APECO1_3237, APECO1_332, APECO1_4304, APECO1_1430, APECO1_1805, APECO1_2825, wbbJ, APECO1_2902, APECO1_1745, APECO1_27, APECO1_1808, acpP, APECO1_1806, APECO1_4306, APECO1_4308, APECO1_1890, arnE, APECO1_4303, APECO1_4305, APECO1_4307, APECO1_1490

Subsystem: Lipopolysaccharide Biosynthesis / Recycling